SRR9219934.asm1 (Gibbons-Lab/2021_microbiome_course_data): Valine, leucine, and isoleucine metabolism
Organism: an organism or community that the file does not name
21 reactions and 29 genes.
The model file names no subsystems; reactions are grouped by the subsystem or pathway that their identifiers have in BiGG, VMH, KEGG or MetaCyc, so a group may be only a fragment of its pathway.

1. L 3 aminoisobutyrate transaminase
   L-Alanine + (S)-Methylmalonate semialdehyde <=> L-3-Amino-isobutanoate + Pyruvate  (cytosol)
   Genes: k141_31_32

2. 2-aceto-2-hydroxybutanoate synthase, EC 2.2.1.6
   2-Oxobutanoate + H+ + Pyruvate => (S)-2-Aceto-2-hydroxybutanoate + CO2  (cytosol)
   Genes: k141_170_116 or k141_40_120 or k141_40_121 or k141_60_4 or (k141_170_116 and k141_40_120) or (k141_176_76 and k141_40_120) or (k141_40_120 and k141_40_121) or (k141_40_120 and k141_60_4) or (k141_60_4 and k141_60_5) or (k141_73_7 and k141_73_8)

3. Ketol-acid reductoisomerase (2-Acetolactate), EC 1.1.1.86
   (S)-2-Aceto-2-hydroxybutanoate + H+ + NADPH <=> (R)-2,3-Dihydroxy-3-methylpentanoate + NADP+  (cytosol)
   Genes: k141_60_10

4. Dihydroxy-acid dehydratase (2,3-dihydroxy-3-methylpentanoate), EC 4.2.1.9
   (R)-2,3-Dihydroxy-3-methylpentanoate => (S)-3-Methyl-2-oxopentanoate + H2O  (cytosol)
   Genes: k141_169_243 or k141_60_7

5. Isoleucine transaminase, EC 2.6.1.42
   2-Oxoglutarate + L-Isoleucine <=> (S)-3-Methyl-2-oxopentanoate + L-Glutamate  (cytosol)
   Genes: k141_60_6 or k141_62_1

6. Leucine transaminase, EC 2.6.1.42, 2.6.1.6, 2.6.1.67
   2-Oxoglutarate + L-Leucine <=> 4-Methyl-2-oxopentanoate + L-Glutamate  (cytosol)
   Genes: k141_60_6 or k141_62_1

7. Leucine transaminase (irreversible), EC 2.6.1.42, 2.6.1.6, 2.6.1.67
   4-Methyl-2-oxopentanoate + L-Glutamate => 2-Oxoglutarate + L-Leucine  (cytosol)
   Genes: k141_60_6 or k141_75_48

8. Valine transaminase, EC 2.6.1.42, 2.6.1.6
   2-Oxoglutarate + L-Valine <=> 3-Methyl-2-oxobutanoate + L-Glutamate  (cytosol)
   Genes: k141_60_6 or k141_62_1

9. 2-isopropylmalate synthase, EC 2.3.3.13
   3-Methyl-2-oxobutanoate + Acetyl-CoA + H2O => 3-Carboxy-3-hydroxy-4-methylpentanoate + CoA + H+  (cytosol)
   Genes: k141_40_123

10. 2-isopropylmalate hydratase, EC 4.2.1.33
   2-Isopropylmaleate + H2O <=> 3-Carboxy-3-hydroxy-4-methylpentanoate  (cytosol)
   Genes: k141_40_125 or k141_40_126 or (k141_40_125 and k141_40_126)

11. Valine-pyruvate aminotransferase, EC 2.6.1.66
   3-Methyl-2-oxobutanoate + L-Alanine <=> Pyruvate + L-Valine  (cytosol)
   Genes: k141_185_27

12. Acetolactate synthase, EC 2.2.1.6
   H+ + 2 Pyruvate => (S)-2-Acetolactate + CO2  (cytosol)
   Genes: k141_170_116 or k141_40_120 or k141_40_121 or k141_60_4 or k141_60_8 or (k141_176_76 and k141_40_120) or (k141_40_120 and k141_40_121) or (k141_40_120 and k141_60_4) or (k141_60_4 and k141_60_5) or (k141_73_7 and k141_73_8)

13. Ketol-acid reductoisomerase (2,3-dihydroxy-3-methylbutanoate), EC 1.1.1.383, 1.1.1.86
   (R)-2,3-Dihydroxy-3-methylbutanoate + NADP+ <=> (S)-2-Acetolactate + H+ + NADPH  (cytosol)
   Genes: k141_60_10

14. Dihydroxy-acid dehydratase (2,3-dihydroxy-3-methylbutanoate), EC 4.2.1.9
   (R)-2,3-Dihydroxy-3-methylbutanoate => 3-Methyl-2-oxobutanoate + H2O  (cytosol)
   Genes: k141_169_243 or k141_60_7

15. IBHH
   2 methylbutyraldehyde + NADH <=> H+ + Isobutanol + NAD+  (cytosol)
   Genes: k141_185_45 or k141_19_20

16. 3-isopropylmalate dehydrogenase, EC 1.1.1.85
   3-Carboxy-2-hydroxy-4-methylpentanoate + NAD+ => 3-Carboxy-4-methyl-2-oxopentanoate + H+ + NADH  (cytosol)
   Genes: k141_169_187 or k141_24_14 or k141_40_124

17. 2-Oxo-4-methyl-3-carboxypentanoate decarboxylation, EC 1.1.1.85
   3-Carboxy-4-methyl-2-oxopentanoate + H+ => 4-Methyl-2-oxopentanoate + CO2  (cytosol)
   Genes: k141_24_14 or k141_40_124 (can also be spontaneous)

18. 3-isopropylmalate dehydratase, EC 4.2.1.33
   3-Carboxy-2-hydroxy-4-methylpentanoate <=> 2-Isopropylmaleate + H2O  (cytosol)
   Genes: k141_40_125 or k141_40_126 or (k141_40_125 and k141_40_126)

19. Isovaleryl CoA synthetase
   3-Methylbutanoic acid + ATP + CoA => AMP + Isovaleryl-CoA + Diphosphate  (cytosol)
   Genes: k141_169_91

20. L-threonine deaminase, EC 4.3.1.19
   L-Threonine => 2-Oxobutanoate + Ammonium  (cytosol)
   Genes: k141_136_104 or k141_165_201 or k141_169_202 or k141_40_120 or k141_40_121 or k141_60_8

21. Isoleucine biosynthesi step i
   2-Oxobutanoate + Hydroxy ethyl Thiamin diphosphate => (S)-2-Aceto-2-hydroxybutanoate + Thiamine diphosphate  (cytosol)
   Genes: (k141_40_120 and k141_40_121) or (k141_60_4 and k141_60_5) or (k141_73_7 and k141_73_8)